One subsystem of 747.973 (emmamglass/PATHGENN), a genome-scale metabolic model of Pasteurella multocida: 3 reactions and 6 genes.
The model file names no subsystems; reactions are grouped by the subsystem or pathway that their identifiers have in BiGG, VMH, KEGG or MetaCyc, so a group may be only a fragment of its pathway.
Gene identifiers with a prefix, such as bmur:ABE28_002845, appear to be sequence matches in KEGG and can belong to other species.

reaction | equation | compartment | EC | gene rule | PMID
Hexokinase | ATP + D-Glucose <=> ADP + H+ + D-glucose-6-phosphate | cytosol | 2.7.1.1, 2.7.1.2 | bmur:ABE28_002845 or masy:DPH57_25640 or myl:C3E77_01360 or csq:CSCA_3244 | -
Dtdp-Glucose 4,6-Dehydratase | dTDPglucose => dTDP-4-oxo-6-deoxy-D-glucose + H2O | cytosol | 4.2.1.46 | pdag:4362423_01210 | -
Myo-Inositol-1(Or 4)-Monophosphatase | Inositol 3-phosphate + H2O => Phosphate + L-Inositol | cytosol | 3.1.3.25 | pdag:4362423_00185 | -

Subsystem: Streptomycin biosynthesis